Organism: Bos taurus
Category: Metabolite Pathway / Metabolic
Propagated by homology from SMP0023279

Reactions among these elements:
1. Dihydroxyacetone phosphate + NADH => Glycerol 3-phosphate + NAD; enzyme: Glycerol-3-phosphate dehydrogenase [NAD(+)], cytoplasmic (GPD1)
2. Meadoyl-CoA + Glycerol 3-phosphate => Coenzyme A + LysoPA(20:3(5Z,8Z,11Z)/0:0); enzyme: Glycerol-3-phosphate acyltransferase (GNPAT)
3. LysoPA(20:3(5Z,8Z,11Z)/0:0) + Adrenoyl-CoA => Coenzyme A + PA(20:3(5Z,8Z,11Z)/22:4(7Z,10Z,13Z,16Z)); enzyme: 1-Acyl-sn-glycerol-3-phosphate acyltransferase (AGPAT1)
4. PA(20:3(5Z,8Z,11Z)/22:4(7Z,10Z,13Z,16Z)) + Water => DG(20:3(5Z,8Z,11Z)/22:4(7Z,10Z,13Z,16Z)/0:0) + Phosphate; enzyme: Phosphatidate phosphatase
5. DG(20:3(5Z,8Z,11Z)/22:4(7Z,10Z,13Z,16Z)/0:0) + Meadoyl-CoA => TG(20:3(5Z,8Z,11Z)/22:4(7Z,10Z,13Z,16Z)/20:3(5Z,8Z,11Z)) + Coenzyme A; enzyme: Diacylglycerol O-acyltransferase

Proteins:
Glycerol-3-phosphate dehydrogenase [NAD(+)], cytoplasmic (GPD1, Q5EA88)

Metabolites:
Adrenoyl-CoA; Coenzyme A; DG(20:3(5Z,8Z,11Z)/22:4(7Z,10Z,13Z,16Z)/0:0); Dihydroxyacetone phosphate; Glycerol 3-phosphate; Hydrogen Ion; LysoPA(20:3(5Z,8Z,11Z)/0:0); Meadoyl-CoA; NAD; NADH; PA(20:3(5Z,8Z,11Z)/22:4(7Z,10Z,13Z,16Z)); Phosphate; TG(20:3(5Z,8Z,11Z)/22:4(7Z,10Z,13Z,16Z)/20:3(5Z,8Z,11Z)); Water

Summary:
A triglyceride (TG, triacylglycerol, TAG, or triacylglyceride) is an ester derived from glycerol and three fatty acids. Triglycerides are the main constituents of body fat in humans and other animals, as well as vegetable fat. They are also present in the blood to enable the bidirectional transference of adipose fat and blood glucose from the liver, and are a major component of human skin oils. (Wikipedia) De novo biosynthesis of triglycerides is also known as the phosphatidic acid pathway, and it is mainly associated with the liver and adipose tissue. All membrane-localized enzymes are coloured dark green in the image. First, dihydroxyacetone phosphate (or glycerone phosphate) from glycolysis is used by the cytosolic enzyme glycerol-3-phosphate dehydrogenase [NAD(+)] to synthesize sn-glycerol 3-phosphate. Second, the mitochondrial outer membrane enzyme glycerol-3-phosphate acyltransferase esterifies an acyl-group to the sn-1 position of sn-glycerol 3-phosphate to form 1-acyl-sn-glycerol 3-phosphate (lysophosphatidic acid or LPA). The next three steps are localized to the endoplasmic reticulum membrane. The enzyme 1-acyl-sn-glycerol-3-phosphate acyltransferase converts LPA into phosphatidic acid (1,2-diacyl-sn-glycerol 3-phosphate) by esterifying an acyl-group to the sn-2 position of the glycerol backbone. Next, magnesium-dependent phosphatidate phosphatase catalyzes the conversion of phosphatidic acid into diacylglycerol. Last, the enzyme diacylglycerol O-acyltransferase synthesizes triacylglycerol from diacylglycerol and a fatty acyl-CoA.

References:
PMID 16305752, PMID 16276094, PMID 11860120, PMID 19393038, PMID 11827942, PMID 12077321

Pathway: De Novo Triacylglycerol Biosynthesis TG(20:3(5Z,8Z,11Z)/22:4(7Z,10Z,13Z,16Z)/20:3(5Z,8Z,11Z)) (SMP0155841)